EMBL GEMs Eubacterium brachy ATCC 33089: genome-scale metabolic model of Eubacterium brachy ATCC 33089
Built automatically with CarveMe from the RefSeq genome (Machado et al. 2018, PMID 30192979).

The model has 859 reactions, 673 metabolites and 279 genes. Metabolites by compartment: cytosol 501, extracellular space 104, periplasm 68.
The model file names no subsystems; reactions are grouped by the subsystem or pathway that their identifiers have in BiGG, VMH, KEGG or MetaCyc, so a group may be only a fragment of its pathway.

Subsystems (reactions, genes):
- Exchange and demand reactions: 104, 0
- Cell Envelope Biosynthesis: 94, 24
- Nucleotide Salvage Pathway: 79, 27
- Cofactor and Prosthetic Group Biosynthesis: 75, 52
- Glycerophospholipid metabolism: 57, 9
- Transport: 43, 33
- Transport, Inner Membrane: 37, 11
- Transport, extracellular: 35, 8
- Alternate Carbon Metabolism: 25, 14
- Transport, Outer Membrane Porin: 24, 0
- Membrane Lipid Metabolism: 23, 6
- Inorganic Ion Transport and Metabolism: 21, 9
- Purine and Pyrimidine Biosynthesis: 16, 16
- Glycolysis / Gluconeogenesis: 14, 13
- Tyrosine, Tryptophan, and Phenylalanine Metabolism: 13, 9
- Methionine Metabolism: 11, 6
- Arginine and proline metabolism: 10, 7
- Threonine and Lysine Metabolism: 10, 7
- Folate Metabolism: 9, 7
- Nucleotides and nucleic acids: 8, 3
- Reactions with no subsystem: 8, 5
- Pyruvate metabolism: 7, 3
- Glycine and Serine Metabolism: 7, 6
- Pentose phosphate pathway: 7, 6
- Alanine and Aspartate Metabolism: 6, 7
- Citric Acid Cycle: 5, 2
- Cysteine Metabolism: 5, 5
- Vitamins and Cofactor Biosynthesis: 5, 3
- NAD Metabolism: 5, 3
- Transport, Outer Membrane: 4, 0
- Fatty Acid Degradation: 3, 3
- Riboflavin metabolism: 3, 3
- Nucleotide Metabolism: 3, 3
- Oxidative Phosphorylation: 3, 3
- Pyrimidine metabolism: 3, 3
- Fatty Acid Metabolism: 3, 0
- Folate biosynthesis: 3, 0
- Fatty acid activation: 3, 1
- Glutamate metabolism: 3, 2
- Valine, leucine, and isoleucine metabolism: 3, 1
- Energy Metabolism: 3, 4
- Anaplerotic Reactions: 3, 3
- PHAs Metabolism: 2, 0
- Lipids: 2, 2
- Nucleotides: 2, 1
- Thiamine metabolism: 2, 1
- Sulfur metabolism: 2, 0
- Aromatic Compound degradation: 2, 0
- Lysine metabolism: 2, 1
- Methylglyoxal Metabolism: 2, 2
- Nitrite metabolism: 2, 2
- Redox Metabolism: 2, 1
- Histidine metabolism: 2, 1
- Biomass and maintenance functions: 2, 3
- Central Metabolism: 2, 2
- Amino Acid Metabolism: 2, 0
- Pentose and glucuronate interconversions: 2, 0
- Glycine, serine, alanine, and threonine metabolism: 2, 1
- Benzoate degradation: 1, 0
- Purine metabolism: 1, 0
- IMP Biosynthesis: 1, 0
- ATP-driven transport: 1, 3
- Glycine, serine and threonine metabolism: 1, 0
- Other Amino Acid Metabolism: 1, 1
- Phenylacetyl-CoA pathway: 1, 0
- Glycerolipid metabolism: 1, 1
- Glyoxylate Metabolism: 1, 0
- Calvin cycle/Pentose phosphate pathway: 1, 0
- Glutathione metabolism: 1, 1
- Butanoate metabolism: 1, 0
- Citrate cycle (TCA cycle): 1, 1
- Carbohydrates and related molecules: 1, 0
- Nicotinate and nicotinamide metabolism: 1, 1
- Nitrogen metabolism: 1, 0
- Nitrate Reduction Pathway: 1, 0
- TCA cycle: 1, 2
- Phenylalanine metabolism: 1, 0
- Vitamin B6 metabolism: 1, 0
- Alanine, aspartate and glutamate metabolism: 1, 0
- Phosphate and sulfur: 1, 0
- Cofactor and Prosthetic Group Metabolism: 1, 2
- Tryptophan metabolism: 1, 2

Biomass reaction Biomass reaction: 0.000215957 10-Formyltetrahydrofolate + 0.497466 L-Alanine + 0.000215957 S-Adenosyl-L-methionine + 0.286451 L-Arginine + 0.233442 L-Asparagine + 0.233442 L-Aspartate + 52.4155 ATP + 0.00504062 Calcium + 0.00504062 Chloride + 0.000557809 Coenzyme A + 9.68419e-05 Co2+ + 0.129292 CTP + 0.000686609 Cu2+ + 0.0886878 L-Cysteine + 0.0253397 DATP + 0.0261638 DCTP + 0.0261638 DGTP + 0.0253397 DTTP + 0.000215957 Flavin adenine dinucleotide oxidized + 0.00650293 Fe2+ + 0.00756142 Fe3+ + 0.254849 L-Glutamine + 0.254849 L-Glutamate + 0.59329 Glycine + 0.208303 GTP + 47.0666 H2O + 0.0917461 L-Histidine + 0.281354 L-Isoleucine + 0.189029 Potassium + 0.436303 L-Leucine + 0.332324 L-Lysine + 0.148832 L-Methionine + 0.00840103 Magnesium + 0.000215957 5,10-Methylenetetrahydrofolate + 0.000669178 Mn2+ + 9.68419e-05 Menaquinol 8 + 0.00177318 Nicotinamide adenine dinucleotide + 0.000432883 Nicotinamide adenine dinucleotide phosphate + 0.179414 L-Phenylalanine + 0.214074 L-Proline + 0.000215957 Pyridoxal 5'-phosphate + 0.000215957 Riboflavin + 0.208977 L-Serine + 0.004201 Sulfate + 0.000215957 5,6,7,8-Tetrahydrofolate + 0.000215957 Thiamine diphosphate + 0.245675 L-Threonine + 0.0550478 L-Tryptophan + 0.133541 L-Tyrosine + 0.0968419 Undecaprenyl-diphospho-N-acetylmuramoyl-(N-acetylglucosamine)-L-ala-D-glu-meso-2,6-diaminopimeloyl-D-ala-D-ala + 0.139553 UTP + 0.409798 L-Valine + 0.000330231 Zinc => 52.2462 ADP + 52.2462 H+ + 52.242 Phosphate + 0.749462 Diphosphate